AGORA2 Salmonella enterica subsp enterica serovar Montevideo str SARB31: Sphingolipid metabolism
Organism: Salmonella enterica subsp enterica serovar Montevideo str SARB31
10 reactions and 8 genes.

- N-Acetyl-D-galactosaminyl-1,4-beta-N-acetylneuraminyl-2,3-alpha-D- galactosyl-1,4-beta-D-glucosylceramide + H2O <=> N-acetylneuraminate + GA2 in the cytosol. N-Acetyl-D-galactosaminyl-(N-acetylneuraminyl)-D-galactosyl-D-glucosylceramide Hydrolase, encoded by WP_000871554.1 or SEEM031_RS38800.
- beta-D-Galactosyl-1,4-beta-D-glucosylceramide + N-acetylneuraminate <=> alpha-N-acetylneuraminosyl-(2->3)-beta-D-galactosyl-(1->4)-beta-D-glucosylceramide(1-) + H2O in the cytosol. (N-Acetylneuraminyl)-D-galactosyl-D-glucosylceramide hydrolase, encoded by SEEM031_RS38800 or WP_000871554.1.
- ceramide 1-phosphate(2-) + H2O => N-acylsphingosine + phosphate in the cytosol. Phosphatidate Phosphatase (EC 3.1.3.4), encoded by WP_000830105.1.
- N-acylsphingosine + Phosphatidylcholine => diglyceride + sphingomyelin betaine in the cytosol. Sphingomyelin Synthase (Homo Sapiens), encoded by WP_000458893.1.
- H2O + sphingomyelin betaine => choline phosphate(1-) + N-acylsphingosine + H+ in the cytosol. Sphingomyelin Phosphodiesterase (EC 3.1.4.12), encoded by SEEM031_RS45700 or SEEM031_RS31925 or WP_000589403.1.
- Phosphodimethylethanolamine + S-Adenosyl-L-methionine <=> S-Adenosyl-L-homocysteine + choline phosphate(1-) in the cytosol. S-Adenosyl-L-Methionine:Phosphodimethylethanolamine N-Methyltransferase (EC 2.1.1.103), encoded by WP_000138958.1.
- N-methylethanolaminium phosphate(1-) + S-Adenosyl-L-methionine <=> Phosphodimethylethanolamine + S-Adenosyl-L-homocysteine + 2 H+ in the cytosol. S-Adenosyl-L-Methionine:Methylethanolamine Phosphate N-Methyltransferase (EC 2.1.1.103), encoded by WP_000138958.1.
- H2O + sphingosine 1-phosphate(1-) => phosphate + sphingosine(1+) in the cytosol. Phosphatidate Phosphatase (EC 3.1.3.4), encoded by WP_000830105.1.
- N-acetylneuraminosyl-D-galactosyl-N-acetyl-D-galactosaminyl-(N-acetylneuraminosyl)-D-galactosyl-D-glucosylceramide dianion + H2O => N-acetylneuraminate + ganglioside GM1 in the cytosol. Sialidase, Cytosol (Neu2), encoded by SEEM031_RS38800 or WP_000871554.1.
- H2O + (2S,3R)-2-azaniumyl-3-hydroxyoctadecyl phosphate => phosphate + sphinganine(1+) in the cytosol. 3-Sn-Phosphatidate Phosphohydrolase Sphingolipid Metabolism (EC 3.1.3.4), encoded by WP_000830105.1.